One subsystem of iEZ481_Glc (JuBiotech/Supplement_to_Heinzel_et_al._MaxEnt_2024), a genome-scale metabolic model of an organism or community that the file does not name: 3 reactions and 3 genes.

1. gdh
   h + nadph + akg + nh3 <=> h2o + nadp + glu-L  (cytoplasm)
   Genes: gdh

2. glnA
   atp + glu-L + nh3 => 3 h + adp + pi + gln-L  (cytoplasm)
   Genes: glnA

3. gltBD
   h + nadph + akg + gln-L => nadp + 2 glu-L  (cytoplasm)
   Genes: gltBD

Subsystem: Glutamate metabolism